One subsystem of 267747.3 (emmamglass/PATHGENN), a genome-scale metabolic model of Cutibacterium acnes KPA171202: 15 reactions and 21 genes.
The model file names no subsystems; reactions are grouped by the subsystem or pathway that their identifiers have in BiGG, VMH, KEGG or MetaCyc, so a group may be only a fragment of its pathway.
Identifiers like pac:PPA2268 are KEGG genes, often of other species, which seem to stand in for this genome's matching genes.

- H2O + NAD + L-Alanine <-> NADH + NH3 + Pyruvate + H+ in the cytosol. L-Alanine:NAD+ oxidoreductase (deaminating) (EC 1.4.1.1), encoded by pac:PPA2268.
- H2O + NADP + 4-Oxobutanoate <-> NADPH + Succinate + 2 H+ in the cytosol. Succinate-Semialdehyde Dehydrogenase (Nad(P)+) (EC 1.2.1.16, 1.2.1.79), encoded by pac:PPA0079.
- H2O + NAD + 4-Oxobutanoate <-> NADH + Succinate + 2 H+ in the cytosol. Succinate-semialdehyde dehydrogenase (EC 1.2.1.16, 1.2.1.24), encoded by pac:PPA0079.
- L-Asparagine + H2O -> NH3 + L-Aspartate in the cytosol. ASNN (EC 3.5.1.1, 3.5.1.38), encoded by oan:Oant_0630 or pac:PPA0367.
- L-Aspartate <-> NH3 + Fumarate in the cytosol. L-Aspartate ammonia-lyase (EC 3.5.1.38, 4.3.1.1), encoded by pac:PPA0094.
- L-Argininosuccinate <-> L-Arginine + Fumarate in the cytosol. 2-(Nomega-L-arginino)succinate arginine-lyase (fumarate-forming) (EC 4.3.2.1), encoded by pac:PPA1346 or bpsm:BBQ_1439.
- ATP + L-Aspartate + Citrulline -> PPi + AMP + 2 H+ + L-Argininosuccinate in the cytosol. ARGSS (EC 6.3.4.5), encoded by pak:HMPREF0675_5270.
- 1-Pyrroline-5-carboxylate + 2 H2O + NADP <-> NADPH + L-Glutamate + H+ in the cytosol. (S)-1-Pyrroline-5-Carboxylate:Nadp+ Oxidoreductase (EC 1.5.1.12), encoded by pac:PPA0620 or brn:D1F64_02990.
- ATP + NH3 + L-Glutamate -> ADP + Phosphate + L-Glutamine + H+ in the cytosol. Glutamate-Ammonia Ligase (EC 6.3.1.2), encoded by pac:PPA0664 or pak:HMPREF0675_3740.
- H2O + L-Glutamine -> NH3 + L-Glutamate in the cytosol. GLUN (EC 3.5.1.2, 3.5.1.38, 6.3.5.4), encoded by pac:PPA1000 or pac:PPA0999 or haxi:HAALTHF_04080n.
- NADP + 2 L-Glutamate <-> NADPH + 2-Oxoglutarate + L-Glutamine + H+ in the cytosol. GOGAT (EC 1.4.1.13), encoded by pac:PPA1134 or dori:FH5T_11755 or pac:PPA1135.
- H2O + NADP + L-Glutamate <-> NADPH + NH3 + 2-Oxoglutarate + H+ in the cytosol. Glutamate Dehydrogenase 2 (EC 1.4.1.3, 1.4.1.4), encoded by pac:PPA1134 or dori:FH5T_11755 or pac:PPA1135 or pac:PPA1513.
- H2O + NAD + L-Glutamate <-> NADH + NH3 + 2-Oxoglutarate + H+ in the cytosol. L-Glutamate:NAD+ oxidoreductase (deaminating) (EC 1.4.1.2, 1.4.1.3, 1.4.1.4), encoded by pac:PPA1329.
- L-Glutamine + D-fructose-6-phosphate <-> L-Glutamate + D-Glucosamine phosphate in the cytosol. Glucosamine--Fructose-6-Phosphate Aminotransferase (Isomerizing) (EC 2.6.1.16), encoded by pac:PPA1794.
- 2 H2O + NAD + 1-Pyrroline-5-carboxylate <-> NADH + L-Glutamate + H+ in the cytosol. 1-Pyrroline-5-Carboxylate Dehydrogenase (EC 1.5.1.12), encoded by pac:PPA0620 or brn:D1F64_02990.

Genes: pac:PPA1000, pac:PPA0999, haxi:HAALTHF_04080n, pac:PPA1346, bpsm:BBQ_1439, pac:PPA0664, pak:HMPREF0675_3740, pac:PPA1134, dori:FH5T_11755, pac:PPA1135, pac:PPA1513, pac:PPA0094, pac:PPA2268, pac:PPA0079, oan:Oant_0630, pac:PPA0367, pac:PPA0620, brn:D1F64_02990, pac:PPA1794, pac:PPA1329, pak:HMPREF0675_5270

Subsystem: Alanine, aspartate and glutamate metabolism